C_comes_ATCC27758 (cumbof/muODE): L-histidine biosynthesis
Organism: an organism or community that the file does not name
11 reactions and 8 genes.

1. 1-(5-phospho-D-ribosyl)-ATP:diphosphate phospho-alpha-D-ribosyl-transferase, EC 2.4.2.17
   ATP + PRPP -> H+ + PPi + Phosphoribosyl-ATP  (cytosol)
   Genes: NZ_DS499541_1_76

2. Phosphoribosyl-ATP pyrophosphohydrolase, EC 3.6.1.31
   H2O + Phosphoribosyl-ATP -> 2 H+ + PPi + Phosphoribosyl-AMP  (cytosol)

3. 1-(5-phospho-D-ribosyl)-AMP 1,6-hydrolase, EC 3.5.4.19
   H2O + Phosphoribosyl-AMP <-> phosphoribosylformiminoaicar-phosphate  (cytosol)

4. N-(5'-Phospho-D-ribosylformimino)-5-amino-1- (5''-phospho-D-ribosyl)-4-imidazolecarboxamide ketol-isomerase, EC 5.3.1.16
   H+ + phosphoribosylformiminoaicar-phosphate <-> phosphoribulosylformimino-AICAR-phosphate  (cytosol)
   Genes: NZ_DS499541_1_70

5. Imidazole-glycerol-3-phosphate synthase, EC 4.3.2.10
   2 H+ + L-Glutamate + D-erythro-imidazol-glycerol-phosphate + AICAR <-> L-Glutamine + phosphoribulosylformimino-AICAR-phosphate  (cytosol)
   Genes: NZ_DS499541_1_68 and NZ_DS499541_1_72

6. L-Histidinol-phosphate phosphohydrolase, EC 3.1.3.15
   H2O + L-histidinol-phosphate -> Phosphate + L-Histidinol  (cytosol)
   Genes: NZ_DS499516_1_97

7. L-Histidinol:NAD+ oxidoreductase, EC 1.1.1.23
   H2O + 2 NAD + L-Histidinol -> 3 H+ + 2 NADH + L-Histidine  (cytosol)
   Genes: NZ_DS499541_1_75

8. L-Histidinol:NAD+ oxidoreductase, EC 1.1.1.23
   NAD + L-Histidinol <-> H+ + NADH + L-Histidinal  (cytosol)
   Genes: NZ_DS499541_1_75

9. L-Histidinal:NAD+ oxidoreductase, EC 1.1.1.23
   H2O + NAD + L-Histidinal -> 2 H+ + NADH + L-Histidine  (cytosol)
   Genes: NZ_DS499541_1_75

10. 5-Amino-2-oxopentanoate:2-oxoglutarate aminotransferase, EC 2.6.1.9
   2-Oxoglutarate + L-histidinol-phosphate <-> L-Glutamate + imidazole acetol-phosphate  (cytosol)
   Genes: NZ_DS499541_1_74

11. D-erythro-1-(Imidazol-4-yl)glycerol 3-phosphate hydro-lyase, EC 4.2.1.19
   D-erythro-imidazol-glycerol-phosphate -> H2O + imidazole acetol-phosphate  (cytosol)
   Genes: NZ_DS499541_1_73

Genes: NZ_DS499541_1_76, NZ_DS499541_1_75, NZ_DS499516_1_97, NZ_DS499541_1_74, NZ_DS499541_1_73, NZ_DS499541_1_68, NZ_DS499541_1_72, NZ_DS499541_1_70